Pentose phosphate pathway in an organism or community that the file does not name
Subsystem of biomass-fuc101 (y1zh2/the-GEM-of-Kosakonia), a genome-scale metabolic model of an organism or community that the file does not name. It holds 5 reactions.
The model file names no subsystems; reactions are grouped by the subsystem or pathway that their identifiers have in BiGG, VMH, KEGG or MetaCyc, so a group may be only a fragment of its pathway.

1. Ribose-5-phosphate isomerase (RPI), EC 5.3.1.6
   Metabolite id: r5p_cMetabolite name: Alpha-D-Ribose 5-phosphateMetabolite formula: C5H9O8P <-> Metabolite id: ru5p__D_cMetabolite name: D-Ribulose 5-phosphateMetabolite formula: C5H9O8P  (cytosol)

2. Ribulose 5-phosphate 3-epimerase (RPE), EC 5.1.3.1
   Metabolite id: ru5p__D_cMetabolite name: D-Ribulose 5-phosphateMetabolite formula: C5H9O8P <-> Metabolite id: xu5p__D_cMetabolite name: D-Xylulose 5-phosphateMetabolite formula: C5H9O8P  (cytosol)

3. Transketolase (TKT2), EC 2.2.1.1
   Metabolite id: e4p_cMetabolite name: D-Erythrose 4-phosphateMetabolite formula: C4H7O7P + Metabolite id: xu5p__D_cMetabolite name: D-Xylulose 5-phosphateMetabolite formula: C5H9O8P <-> Metabolite id: f6p_cMetabolite name: D-Fructose 6-phosphateMetabolite formula: C6H11O9P + Metabolite id: g3p_cMetabolite name: Glyceraldehyde 3-phosphateMetabolite formula: C3H5O6P  (cytosol)

4. Transaldolase (TALA), EC 2.2.1.2
   Metabolite id: g3p_cMetabolite name: Glyceraldehyde 3-phosphateMetabolite formula: C3H5O6P + Metabolite id: s7p_cMetabolite name: Sedoheptulose 7-phosphateMetabolite formula: C7H13O10P <-> Metabolite id: e4p_cMetabolite name: D-Erythrose 4-phosphateMetabolite formula: C4H7O7P + Metabolite id: f6p_cMetabolite name: D-Fructose 6-phosphateMetabolite formula: C6H11O9P  (cytosol)

5. Transketolase (TKT1), EC 2.2.1.1
   Metabolite id: r5p_cMetabolite name: Alpha-D-Ribose 5-phosphateMetabolite formula: C5H9O8P + Metabolite id: xu5p__D_cMetabolite name: D-Xylulose 5-phosphateMetabolite formula: C5H9O8P <-> Metabolite id: g3p_cMetabolite name: Glyceraldehyde 3-phosphateMetabolite formula: C3H5O6P + Metabolite id: s7p_cMetabolite name: Sedoheptulose 7-phosphateMetabolite formula: C7H13O10P  (cytosol)